SRR9220645.asm1 (Gibbons-Lab/2021_microbiome_course_data): Cofactor and Prosthetic Group Biosynthesis
Organism: an organism or community that the file does not name
103 reactions and 77 genes.
The model file names no subsystems; reactions are grouped by the subsystem or pathway that their identifiers have in BiGG, VMH, KEGG or MetaCyc, so a group may be only a fragment of its pathway.

- 4-aminobenzoyl-glutamate + H2O ⇌ 4-Aminobenzoate + L-Glutamate in the cytosol. P-aminobenzoyl-glutamate hydrolase, encoded by k141_212_4 and k141_47_3.
- ATP + Dihydropteroate + L-Glutamate → ADP + 7,8-Dihydrofolate + H+ + Phosphate in the cytosol. Dihydrofolate synthase (EC 6.3.2.12, 6.3.2.17), encoded by k141_94_2.
- 7,8-Dihydrofolate + H+ + Nicotinamide adenine dinucleotide phosphate - reduced ⇌ Nicotinamide adenine dinucleotide phosphate + 5,6,7,8-Tetrahydrofolate in the cytosol. Dihydrofolate reductase (EC 1.5.1.3), encoded by k141_127_63 or k141_127_64 or k141_141_10 or k141_99_15.
- ATP + L-Glutamate + TRNA (Glu) → AMP + L-Glutamyl-tRNA(Glu) + Diphosphate in the cytosol. Glutamyl-tRNA synthetase (EC 6.1.1.17, 6.1.1.24), encoded by k141_85_6.
- L-Glutamyl-tRNA(Glu) + H+ + Nicotinamide adenine dinucleotide phosphate - reduced → L-Glutamate 1-semialdehyde + Nicotinamide adenine dinucleotide phosphate + TRNA (Glu) in the cytosol. Glutamyl-tRNA reductase (EC 1.2.1.70), no gene assigned.
- L-Glutamate 1-semialdehyde ⇌ 5-Amino-4-oxopentanoate in the cytosol. Glutamate-1-semialdehyde aminotransferase (EC 5.4.3.8), no gene assigned.
- 2 5-Amino-4-oxopentanoate → 2 H2O + H+ + Porphobilinogen in the cytosol. Porphobilinogen synthase (EC 4.2.1.24), no gene assigned.
- H2O + 4 Porphobilinogen → Hydroxymethylbilane + 4 Ammonium in the cytosol. Hydroxymethylbilane synthase (EC 2.5.1.61, 4.3.1.8), no gene assigned.
- Hydroxymethylbilane → H2O + Uroporphyrinogen III in the cytosol. Uroporphyrinogen-III synthase (EC 4.2.1.75), no gene assigned.
- 4 H+ + Uroporphyrinogen III → 4 CO2 + Coproporphyrinogen III in the cytosol. Uroporphyrinogen decarboxylase (uroporphyrinogen III) (EC 4.1.1.37), no gene assigned.
- Coproporphyrinogen III + 2 H+ + O2 → 2 CO2 + 2 H2O + Protoporphyrinogen IX in the cytosol. Coproporphyrinogen oxidase (O2 required) (EC 1.3.3.3), encoded by k141_68_11.
- 1.5 O2 + Protoporphyrinogen IX → 3 H2O + Protoporphyrin in the cytosol. Protoporphyrinogen oxidase (aerobic) (EC 1.3.3.4), encoded by k141_84_55.
- Fe2+ + Protoporphyrin → 2 H+ + Protoheme in the cytosol. Ferrochelatase (EC 4.99.1.1), no gene assigned.
- 2 S-Adenosyl-L-methionine + Coproporphyrinogen III → 2 CO2 + 2 5'-Deoxyadenosine + 2 L-Methionine + Protoporphyrinogen IX in the cytosol. Oxygen Independent coproporphyrinogen-III oxidase (EC 1.3.98.3, 1.3.99.22), encoded by k141_68_11.
- 5'-Deoxyadenosine + H2O → 5'-deoxyribose + Adenine in the cytosol. 5'-deoxyadenosine nuclosidase, encoded by k141_84_13.
- L-Glutamate 1-semialdehyde + H2O + Nicotinamide adenine dinucleotide phosphate → L-Glutamate + 2 H+ + Nicotinamide adenine dinucleotide phosphate - reduced in the cytosol. GSEALD, no gene assigned.
- Glyceraldehyde 3-phosphate + L-Glutamine + D-Ribulose 5-phosphate ⇌ L-Glutamate + 3 H2O + H+ + Phosphate + Pyridoxal 5'-phosphate in the cytosol. Pyridoxal 5-phosphate synthase (EC 4.3.3.6), no gene assigned.
- D-Alanine + Pyridoxal 5'-phosphate → Pyridoxamine 5'-phosphate + Pyruvate in the cytosol. D-alanine transaminase, encoded by k141_84_57.
- H2O + Pyridoxamine 5'-phosphate → Phosphate + Pyridoxamine in the cytosol. Hypothetical enyme (EC 3.1.3.74), encoded by k141_122_47.
- ATP + Pyridoxamine → ADP + H+ + Pyridoxamine 5'-phosphate in the cytosol. Pyridoxamine kinase (EC 2.7.1.35), encoded by k141_30_18.
- Glyceraldehyde 3-phosphate + H+ + Pyruvate → CO2 + 1-deoxy-D-xylulose 5-phosphate in the cytosol. 1-deoxy-D-xylulose 5-phosphate synthase (EC 2.2.1.7), encoded by k141_128_69.
- 1-deoxy-D-xylulose 5-phosphate + H+ + Nicotinamide adenine dinucleotide phosphate - reduced → 2-C-methyl-D-erythritol 4-phosphate + Nicotinamide adenine dinucleotide phosphate in the cytosol. 1-deoxy-D-xylulose reductoisomerase (EC 1.1.1.267), no gene assigned.
- ATP + L-Cysteine + 1-deoxy-D-xylulose 5-phosphate + L-Tyrosine → 4-Hydroxy-benzyl alcohol + 4-Methyl-5-(2-phosphoethyl)-thiazole + L-Alanine + AMP + CO2 + H2O + H+ + Diphosphate in the cytosol. Thiazole phosphate synthesis, encoded by k141_177_3 or k141_84_19 or (k141_22_14 and k141_81_14) or (k141_22_14 and k141_84_19).
- 2-Methyl-4-amino-5-hydroxymethylpyrimidine diphosphate + 4-Methyl-5-(2-phosphoethyl)-thiazole + H+ → Diphosphate + Thiamin monophosphate in the cytosol. Thiamine-phosphate diphosphorylase (EC 2.5.1.3), encoded by k141_30_18.
- L-Alanine + Pyridoxal 5'-phosphate → Pyridoxamine 5'-phosphate + Pyruvate in the cytosol. Alanine transaminase, encoded by k141_84_57.
- H2O + Pyridoxal 5'-phosphate → Phosphate + Pyridoxal in the cytosol. Pyridoxal 5-phosphate phosphatase (EC 3.1.3.74), encoded by k141_117_5 or k141_122_47 or k141_210_48 or k141_219_72 or k141_69_3.
- ATP + Pyridoxal → ADP + H+ + Pyridoxal 5'-phosphate in the cytosol. Pyridoxal kinase (EC 2.7.1.35), encoded by k141_30_18.
- 4-Hydroxy-L-threonine + ATP → ADP + H+ + O-Phospho-4-hydroxy-L-threonine in the cytosol. 4-Hydroxy-L-threonine kinase (EC 2.7.1), encoded by k141_61_15.
- Chorismate + L-Glutamine → 4-amino-4-deoxychorismate + L-Glutamate in the cytosol. 4-amino-4-deoxychorismate synthase (EC 2.6.1.85), encoded by k141_144_4 or k141_155_22 or k141_155_23 or (k141_155_22 and k141_155_23).
- 4-amino-4-deoxychorismate → 4-Aminobenzoate + H+ + Pyruvate in the cytosol. 4-aminobenzoate synthase (EC 4.1.3.38), encoded by k141_155_22 or k141_2_2.
- 5-Amino-6-(5'-phosphoribosylamino)uracil + H+ + Nicotinamide adenine dinucleotide phosphate - reduced → 5-Amino-6-(5'-phosphoribitylamino)uracil + Nicotinamide adenine dinucleotide phosphate in the cytosol. 5-amino-6-(5-phosphoribosylamino)uracil reductase (EC 1.1.1.193), encoded by k141_122_44.
- 5-Amino-6-(5'-phosphoribitylamino)uracil + H2O → 4-(1-D-Ribitylamino)-5-aminouracil + Phosphate in the cytosol. Pyrimidine phosphatase (EC 3.1.3.-, 3.1.3.104), encoded by k141_219_72.
- 4-(1-D-Ribitylamino)-5-aminouracil + 3,4-dihydroxy-2-butanone 4-phosphate → 6,7-Dimethyl-8-(1-D-ribityl)lumazine + 2 H2O + Phosphate in the cytosol. Riboflavin synthase (EC 2.5.1.78, 2.5.1.9), no gene assigned.
- 2 6,7-Dimethyl-8-(1-D-ribityl)lumazine → 4-(1-D-Ribitylamino)-5-aminouracil + Riboflavin C17H20N4O6 in the cytosol. Riboflavin synthase (EC 2.5.1.9), no gene assigned.
- H+ + Nicotinamide adenine dinucleotide phosphate - reduced + Riboflavin C17H20N4O6 → Nicotinamide adenine dinucleotide phosphate + Reduced riboflavin in the cytosol. Flavin reductase (EC 1.5.1.30, 1.5.1.41), encoded by k141_196_17.
- ATP + Riboflavin C17H20N4O6 → ADP + FMN C17H19N4O9P + H+ in the cytosol. Riboflavin kinase (EC 2.7.1.26), encoded by k141_99_16.
- ATP + FMN C17H19N4O9P + H+ → Flavin adenine dinucleotide oxidized + Diphosphate in the cytosol. FMN adenylyltransferase (EC 2.7.7.2), encoded by k141_99_16.
- FMN C17H19N4O9P + H+ + Nicotinamide adenine dinucleotide - reduced → Reduced FMN + Nicotinamide adenine dinucleotide in the cytosol. FMN reductase (EC 1.5.1.-, 1.5.1.36, 1.5.1.39, 1.5.1.41, 1.5.1.42), encoded by k141_155_8.
- L-Aspartate + H+ → Beta-Alanine + CO2 in the cytosol. Aspartate 1-decarboxylase (EC 4.1.1.11, 4.1.1.15), encoded by k141_98_30.
- Beta-Alanine + ATP + (R)-Pantoate → AMP + H+ + (R)-Pantothenate + Diphosphate in the cytosol. Pantothenate synthase (EC 6.3.2.1), encoded by k141_127_78.
- ATP + (R)-Pantothenate → D-4'-Phosphopantothenate + ADP + H+ in the cytosol. Pantothenate kinase (EC 2.7.1.33), encoded by k141_226_26.
- D-4'-Phosphopantothenate + CTP + L-Cysteine → N-((R)-4-Phosphopantothenoyl)-L-cysteine + CMP + H+ + Diphosphate in the cytosol. Phosphopantothenate-cysteine ligase (EC 6.3.2.5), encoded by k141_117_22.
- N-((R)-4-Phosphopantothenoyl)-L-cysteine + H+ → CO2 + Pantetheine 4'-phosphate in the cytosol. Phosphopantothenoylcysteine decarboxylase (EC 4.1.1.36), encoded by k141_117_22.
- ATP + H+ + Pantetheine 4'-phosphate → Dephospho-CoA + Diphosphate in the cytosol. Pantetheine-phosphate adenylyltransferase (EC 2.7.7.3), encoded by k141_144_37.
- ATP + Dephospho-CoA → ADP + Coenzyme A + H+ in the cytosol. Dephospho-CoA kinase (EC 2.7.1.24), encoded by k141_137_49.
- L-Aspartate + Ubiquinone-8 → H+ + Iminoaspartate + Ubiquinol-8 in the cytosol. L-aspartate oxidase, encoded by k141_122_39.
- Dihydroxyacetone phosphate + Iminoaspartate → 2 H2O + Phosphate + Quinolinate in the cytosol. Quinolinate synthase (EC 2.5.1.72), encoded by k141_122_41.
- 2 H+ + 5-Phospho-alpha-D-ribose 1-diphosphate + Quinolinate → CO2 + Nicotinate D-ribonucleotide + Diphosphate in the cytosol. Nicotinate-nucleotide diphosphorylase (carboxylating) (EC 2.4.2.19), encoded by k141_122_40.
- L-Aspartate + Menaquinone 8 → H+ + Iminoaspartate + Menaquinol 8 in the cytosol. L-aspartate oxidase, encoded by k141_122_39.
- L-Aspartate + Fumarate → H+ + Iminoaspartate + Succinate in the cytosol. L-aspartate oxidase (EC 1.5.99), encoded by k141_122_38 or k141_122_39.
- L-Aspartate + O2 → Hydrogen peroxide + H+ + Iminoaspartate in the cytosol. L-aspartate oxidase (EC 1.4.3.16), encoded by k141_122_39.
- 4-(cytidine 5'-diphospho)-2-C-methyl-D-erythritol + ATP → 2-phospho-4-(cytidine 5'-diphospho)-2-C-methyl-D-erythritol + ADP + H+ in the cytosol. 4-(cytidine 5'-diphospho)-2-C-methyl-D-erythritol kinase (EC 2.7.1.148), encoded by k141_61_15.
- 2-phospho-4-(cytidine 5'-diphospho)-2-C-methyl-D-erythritol → 2-C-methyl-D-erythritol 2,4-cyclodiphosphate + CMP in the cytosol. 2-C-methyl-D-erythritol 2,4-cyclodiphosphate synthase (EC 4.6.1.12), no gene assigned.
- D-Ribulose 5-phosphate → 3,4-dihydroxy-2-butanone 4-phosphate + Formate in the cytosol. 3,4-Dihydroxy-2-butanone-4-phosphate synthase (EC 4.1.99.12), no gene assigned.
- 1-hydroxy-2-methyl-2-(E)-butenyl 4-diphosphate + H+ + Nicotinamide adenine dinucleotide - reduced → Dimethylallyl diphosphate + H2O + Nicotinamide adenine dinucleotide in the cytosol. 1-hydroxy-2-methyl-2-(E)-butenyl 4-diphosphate reductase (dmpp) (EC 1.17.1.2), encoded by k141_127_77.
- Dimethylallyl diphosphate + Isopentenyl diphosphate → Geranyl diphosphate + Diphosphate in the cytosol. Dimethylallyltranstransferase (EC 2.5.1.1), encoded by k141_173_17 or k141_206_36.
- Geranyl diphosphate + Isopentenyl diphosphate → Farnesyl diphosphate + Diphosphate in the cytosol. Geranyltranstransferase (EC 2.5.1.10), encoded by k141_173_17 or k141_206_36 or k141_99_28.
- Farnesyl diphosphate + 5 Isopentenyl diphosphate → All-trans-Octaprenyl diphosphate + 5 Diphosphate in the cytosol. Octaprenyl pyrophosphate synthase (EC 2.5.1.90), encoded by k141_173_17.
- 1,4-Dihydroxy-2-naphthoate + H+ + All-trans-Octaprenyl diphosphate → 2-Demethylmenaquinol 8 + CO2 + Diphosphate in the cytosol. 1,4-dihydroxy-2-naphthoate octaprenyltransferase (EC 2.5.1.74), encoded by k141_98_12.
- 2-Demethylmenaquinol 8 + S-Adenosyl-L-methionine → S-Adenosyl-L-homocysteine + H+ + Menaquinol 8 in the cytosol. S-adenosylmethione:2-demthylmenaquinole methyltransferase (menaquinone 8) (EC 2.1.1.163), no gene assigned.
- 4-Hydroxybenzoate + All-trans-Octaprenyl diphosphate → 3-Octaprenyl-4-hydroxybenzoate + Diphosphate in the cytosol. Hydroxybenzoate octaprenyltransferase (EC 2.5.1.39), no gene assigned.
- 3-Octaprenyl-4-hydroxybenzoate + H+ → 2-Octaprenylphenol + CO2 in the cytosol. Octaprenyl-hydroxybenzoate decarboxylase (EC 4.1.1.98), encoded by k141_98_12.
- 2-Octaprenylphenol + 0.5 O2 → 2-Octaprenyl-6-hydroxyphenol in the cytosol. 2-Octaprenylphenol hydroxylase, encoded by k141_78_54.
- Farnesyl diphosphate + 8 Isopentenyl diphosphate + H+ → 8 Diphosphate + Undecaprenyl diphosphate in the cytosol. Undecaprenyl diphosphate synthase (EC 2.5.1.31), encoded by k141_99_28 or (k141_173_17 and k141_99_28).
- Isopentenyl diphosphate ⇌ Dimethylallyl diphosphate in the cytosol. Isopentenyl-diphosphate D-isomerase (EC 5.3.3.2), encoded by k141_82_19.
- D-Erythrose 4-phosphate + H2O + Nicotinamide adenine dinucleotide ⇌ 4-Phospho-D-erythronate + 2 H+ + Nicotinamide adenine dinucleotide - reduced in the cytosol. Erythrose 4-phosphate dehydrogenase (EC 1.2.1.72), encoded by k141_92_13.
- ATP + GDP → AMP + H+ + Guanosine 3',5'-bis(diphosphate) in the cytosol. GDP diphosphokinase (EC 2.7.6.5), encoded by k141_185_28 or k141_219_32.
- H2O + Guanosine 3',5'-bis(diphosphate) → GDP + Diphosphate in the cytosol. Guanosine-3',5'-bis(diphosphate) 3'-diphosphatase (EC 3.1.7.2), encoded by k141_185_28 or k141_219_32.
- Oxidized glutathione + H+ + Nicotinamide adenine dinucleotide phosphate - reduced ⇌ 2 Reduced glutathione + Nicotinamide adenine dinucleotide phosphate in the cytosol. Glutathione oxidoreductase (EC 1.8.1.7), encoded by k141_127_16 or k141_145_5.
- Reduced glutathione + H2O → Cys Gly + L-Glutamate in the periplasm. Glutathione hydralase (periplasmic) (EC 3.4.19.13), no gene assigned.
- GTP + H2O → 2-Amino-4-hydroxy-6-(erythro-1,2,3-trihydroxypropyl)dihydropteridine triphosphate + Formate + H+ in the cytosol. GTP cyclohydrolase I (EC 3.5.4.16), no gene assigned.
- 2-Amino-4-hydroxy-6-(erythro-1,2,3-trihydroxypropyl)dihydropteridine triphosphate + H2O → Dihydroneopterin monophosphate + H+ + Diphosphate in the cytosol. Dihydroneopterin triphosphate pyrophosphatase (EC 3.6.1.67), encoded by k141_127_80 or k141_16_1 or k141_18_20 or k141_84_11.
- Dihydroneopterin monophosphate + H2O → Dihydroneopterin + Phosphate in the cytosol. Dihydroneopterin monophosphate dephosphorylase (EC 3.6.1.-), encoded by k141_127_80 or k141_16_1 or k141_18_20.
- ATP + GTP → AMP + Guanosine 3'-diphosphate 5'-triphosphate + H+ in the cytosol. GTP diphosphokinase (EC 2.7.6.5), encoded by k141_185_28 or k141_219_32.
- Guanosine 3'-diphosphate 5'-triphosphate + H2O → GTP + Diphosphate in the cytosol. Guanosine 3'-diphosphate 5'-triphosphate 3'-diphosphatase (EC 3.1.7.2), encoded by k141_185_28.
- 4-Amino-5-hydroxymethyl-2-methylpyrimidine + ATP → 4-Amino-2-methyl-5-phosphomethylpyrimidine + ADP + H+ in the cytosol. Hydroxymethylpyrimidine kinase (ATP) (EC 2.7.1.49), encoded by k141_128_3 or k141_30_18.
- 4-Amino-2-methyl-5-phosphomethylpyrimidine + ATP → 2-Methyl-4-amino-5-hydroxymethylpyrimidine diphosphate + ADP in the cytosol. Phosphomethylpyrimidine kinase (EC 2.7.4.7), encoded by k141_128_3 or k141_30_18 or k141_92_24.
- 2-Methyl-4-amino-5-hydroxymethylpyrimidine diphosphate + H2O → 4-Amino-2-methyl-5-phosphomethylpyrimidine + H+ + Phosphate in the cytosol. 2-Methyl-4-amino-5-hydroxymethylpyrimidine diphosphatase, encoded by k141_210_48 or k141_219_72 or k141_69_3.
- Chorismate ⇌ Isochorismate in the cytosol. Isochorismate synthase (EC 5.4.4.2), no gene assigned.
- H2O + Isochorismate → 2,3-Dihydro-2,3-dihydroxybenzoate + Pyruvate in the cytosol. Isochorismatase (EC 3.3.2.1), no gene assigned.
- 2,3-Dihydro-2,3-dihydroxybenzoate + Nicotinamide adenine dinucleotide ⇌ 2,3-Dihydroxybenzoate + H+ + Nicotinamide adenine dinucleotide - reduced in the cytosol. 2,3-dihydro-2,3-dihydroxybenzoate dehydrogenase (EC 1.3.1.28), encoded by k141_136_43 or k141_210_66.
- 1-hydroxy-2-methyl-2-(E)-butenyl 4-diphosphate + H+ + Nicotinamide adenine dinucleotide - reduced → H2O + Isopentenyl diphosphate + Nicotinamide adenine dinucleotide in the cytosol. 1-hydroxy-2-methyl-2-(E)-butenyl 4-diphosphate reductase (ipdp) (EC 1.17.1.2), encoded by k141_127_77.
- ATP + Lipoate + H+ → Lipoyl-AMP + Diphosphate in the cytosol. Lipoate-ATP adenylate transferase (EC 2.7.7.63, 6.3.1.20), encoded by k141_127_55.
- Lipoyl-AMP → AMP + Lipoate (protein bound) in the cytosol. Lipoyl-adenylate protein ligase, encoded by k141_127_55 or k141_206_12.
- ATP + L-Threonine → ADP + H+ + L-Threonine O-3-phosphate in the cytosol. L threonine kinase (EC 2.7.1.177), encoded by k141_61_35.
- H+ + L-Threonine O-3-phosphate → D-1-Aminopropan-2-ol O-phosphate + CO2 in the cytosol. L threonine phosphate decarboxylase (EC 4.1.1.81), encoded by k141_84_64.
- 3-Methyl-2-oxobutanoate + H2O + 5,10-Methylenetetrahydrofolate → 2-Dehydropantoate + 5,6,7,8-Tetrahydrofolate in the cytosol. 3-methyl-2-oxobutanoate hydroxymethyltransferase (EC 2.1.2.11), no gene assigned.
- 2-Dehydropantoate + H+ + Nicotinamide adenine dinucleotide phosphate - reduced → Nicotinamide adenine dinucleotide phosphate + (R)-Pantoate in the cytosol. 2-dehydropantoate 2-reductase (EC 1.1.1.169), encoded by k141_142_2.
- H2O + Nicotinamide adenine dinucleotide → AMP + 2 H+ + NMN in the cytosol. NAD diphosphatase (EC 3.6.1.22, 3.6.1.9), encoded by k141_169_20.
- ATP + H+ + NMN → Nicotinamide adenine dinucleotide + Diphosphate in the cytosol. Nicotinamide-nucleotide adenylyltransferase (EC 2.7.7.1, 2.7.7.18), encoded by k141_136_30.
- H2O + NMN → H+ + Nicotinamide + Alpha-D-Ribose 5-phosphate in the cytosol. NMN nucleosidase (EC 3.2.2.14), encoded by k141_92_4.
- H2O + Nicotinamide → Nicotinate + Ammonium in the cytosol. Nicotinamidase (EC 3.5.1.19), encoded by k141_219_29 or k141_84_14.
- ATP + H2O + Nicotinate + 5-Phospho-alpha-D-ribose 1-diphosphate → ADP + Nicotinate D-ribonucleotide + Phosphate + Diphosphate in the cytosol. Nicotinic acid mononucleotide pyrophosphorylase (EC 6.3.4.21), encoded by k141_16_9.
- ATP + Nicotinamide adenine dinucleotide → ADP + H+ + Nicotinamide adenine dinucleotide phosphate in the cytosol. NAD kinase (EC 2.7.1.23), encoded by k141_219_33.
- H2O + Nicotinamide adenine dinucleotide → ADPribose + H+ + Nicotinamide in the cytosol. NAD nucleosidase (EC 3.2.2.5, 3.2.2.6, 3.5.1.-), no gene assigned.
- ATP + Deamino-NAD+ + Ammonium → AMP + H+ + Nicotinamide adenine dinucleotide + Diphosphate in the cytosol. NAD synthase (nh3) (EC 6.3.1.5, 6.3.5.1), encoded by k141_16_10.
- H+ + N-Pantothenoylcysteine → CO2 + Pantetheine in the cytosol. PNCDC (EC 4.1.1.30), encoded by k141_226_26.
- 2-Succinyl-6-hydroxy-2,4-cyclohexadiene-1-carboxylate → H2O + O-Succinylbenzoate in the cytosol. O-succinylbenzoate-CoA synthase (EC 4.2.1.113), no gene assigned.
- ATP + Coenzyme A + O-Succinylbenzoate → AMP + Diphosphate + O-Succinylbenzoyl-CoA in the cytosol. O-succinylbenzoate-CoA ligase (EC 6.2.1.26), encoded by k141_206_5.
- O-Succinylbenzoyl-CoA → Coenzyme A + 1,4-Dihydroxy-2-naphthoate in the cytosol. Naphthoate synthase (EC 4.1.3.36), no gene assigned.
- H2O + Thiamine diphosphate → H+ + Phosphate + Thiamin monophosphate in the cytosol. Thiamin pyrophosphatase (EC 3.6.1.-, 3.6.1.15), encoded by k141_122_47 or k141_98_69.
- H2O + Pyridoxine 5'-phosphate → Phosphate + Pyridoxine in the cytosol. Pyridoxine 5-phosphate phosphatase (EC 3.1.3.74), encoded by k141_117_5 or k141_122_47.
- ATP + Pyridoxine → ADP + H+ + Pyridoxine 5'-phosphate in the cytosol. Pyridoxine kinase (EC 2.7.1.35), encoded by k141_30_18.